One subsystem of manualGapfilling (sysbiolux/ISB705MetabolicNetworkModeling), a genome-scale metabolic model of Arabidopsis thaliana: 17 reactions and 13 genes.

- Lactose + Orthophosphate_c → H2O_c + Lactose 6-phosphate in the unknownCompartment3. glycosyl hydrolase family 35 protein, encoded by BGAL2 or AT3G54440. GENE_LIST: AT3G52840 AT3G54440
Gene Name:
Enzyme Name: glycosyl hydrolase family 35 protein
EC: 3.2.1.23
- H2O_c + Sucrose_c → D-Fructose + D-Glucose in the unknownCompartment3. alpha-xylosidase, putative, encoded by AT3G45940 or AT5G11720 or RSW3. GENE_LIST: AT3G45940 AT5G11720 AT5G63840
Gene Name:
Enzyme Name: alpha-xylosidase, putative
EC: 3.2.1.20
- H2O_c + Melibiose → D-Galactose + D-Glucose in the unknownCompartment3. alpha-xylosidase, putative, encoded by AT3G45940 or AT5G11720 or RSW3 or AT3G56310. GENE_LIST: AT3G45940 AT3G56310 AT5G11720 AT5G63840
Gene Name:
Enzyme Name: alpha-galactosidase, putative / melibiase, putative / alpha-D-galactoside galactohydrolase, putative alpha-xylosidase, putative
EC: 3.2.1.20 3.2.1.22
- ATP_c + D-Galactose ⇌ ADP_c + alpha-D-Galactose 1-phosphate in the unknownCompartment3. galactokinase (GAL1), encoded by GALK or GalAK. GENE_LIST: AT3G06580 AT3G10700
Gene Name:
Enzyme Name: galactokinase (GAL1)
EC: 2.7.1.6
- 3-beta-D-Galactosyl-sn-glycerol + H2O_c ⇌ D-Galactose + Glycerol in the unknownCompartment3. alpha-galactosidase, putative / melibiase, putative / alpha-D-galactoside galactohydrolase, putative, encoded by AT3G56310. GENE_LIST: AT3G56310
Gene Name:
Enzyme Name: alpha-galactosidase, putative / melibiase, putative / alpha-D-galactoside galactohydrolase, putative
EC: 3.2.1.22
- Epimelibiose + H2O_c ⇌ D-Galactose + D-Mannose in the unknownCompartment3. alpha-galactosidase, putative / melibiase, putative / alpha-D-galactoside galactohydrolase, putative, encoded by AT3G56310. GENE_LIST: AT3G56310
Gene Name:
Enzyme Name: alpha-galactosidase, putative / melibiase, putative / alpha-D-galactoside galactohydrolase, putative
EC: 3.2.1.22
- H2O_c + Melibiitol ⇌ D-Galactose + D-Sorbitol in the unknownCompartment3. alpha-galactosidase, putative / melibiase, putative / alpha-D-galactoside galactohydrolase, putative, encoded by AT3G56310. GENE_LIST: AT3G56310
Gene Name:
Enzyme Name: alpha-galactosidase, putative / melibiase, putative / alpha-D-galactoside galactohydrolase, putative
EC: 3.2.1.22
- H2O_c + Raffinose → D-Galactose + Sucrose_c in the unknownCompartment3. alpha-galactosidase, putative / melibiase, putative / alpha-D-galactoside galactohydrolase, putative, encoded by AT3G56310. GENE_LIST: AT3G56310
Gene Name:
Enzyme Name: alpha-galactosidase, putative / melibiase, putative / alpha-D-galactoside galactohydrolase, putative
EC: 3.2.1.22
- 1-alpha-D-Galactosyl-myo-inositol + Sucrose_c → Raffinose + myo-Inositol in the unknownCompartment3. galactinol-raffinose galactosyltransferase, putative, no gene assigned. GENE_LIST:
Gene Name:
Enzyme Name: galactinol-raffinose galactosyltransferase, putative
EC: 2.4.1.82
- H2O_c + Raffinose → D-Fructose + Melibiose in the unknownCompartment3. beta-fructosidase (BFRUCT4) / beta-fructofuranosidase / invertase, vacuolar, encoded by ATBETAFRUCT4 or AT1G62660 or cwINV4 or ATBFRUCT1. GENE_LIST: AT1G12240 AT1G62660 AT2G36190 AT3G13790
Gene Name:
Enzyme Name: beta-fructosidase (BFRUCT4) / beta-fructofuranosidase / invertase, vacuolar
EC: 3.2.1.26
- 1-alpha-D-Galactosyl-myo-inositol + Raffinose → Stachyose + myo-Inositol in the unknownCompartment3. glycosyl hydrolase family 36, encoded by SIP1. GENE_LIST: AT5G40390
Gene Name:
Enzyme Name: glycosyl hydrolase family 36
EC: 2.4.1.67
- H2O_c + Stachyose → D-Galactose + Raffinose in the unknownCompartment3. alpha-galactosidase, putative / melibiase, putative / alpha-D-galactoside galactohydrolase, putative, encoded by AT3G56310. GENE_LIST: AT3G56310
Gene Name:
Enzyme Name: alpha-galactosidase, putative / melibiase, putative / alpha-D-galactoside galactohydrolase, putative
EC: 3.2.1.22
- H2O_c + Stachyose → D-Fructose + D-Gal alpha 1->6D-Gal alpha 1->6D-Glucose in the unknownCompartment3. beta-fructosidase (BFRUCT4) / beta-fructofuranosidase / invertase, vacuolar, encoded by ATBETAFRUCT4 or AT1G62660 or cwINV4 or ATBFRUCT1. GENE_LIST: AT1G12240 AT1G62660 AT2G36190 AT3G13790
Gene Name:
Enzyme Name: beta-fructosidase (BFRUCT4) / beta-fructofuranosidase / invertase, vacuolar
EC: 3.2.1.26
- D-Gal alpha 1->6D-Gal alpha 1->6D-Glucose + H2O_c → D-Galactose + Melibiose in the unknownCompartment3. alpha-galactosidase, putative / melibiase, putative / alpha-D-galactoside galactohydrolase, putative, encoded by AT3G56310. GENE_LIST: AT3G56310
Gene Name:
Enzyme Name: alpha-galactosidase, putative / melibiase, putative / alpha-D-galactoside galactohydrolase, putative
EC: 3.2.1.22
- H2O_c → D-Galactose + Galactan in the unknownCompartment3. glycosyl hydrolase family 35 protein, encoded by BGAL2 or AT3G54440. GENE_LIST: AT3G52840 AT3G54440
Gene Name:
Enzyme Name: glycosyl hydrolase family 35 protein
EC: 3.2.1.23
- H2O_c + Lactose → D-Galactose + alpha-D-Glucose_c in the unknownCompartment3. glycosyl hydrolase family 35 protein, no gene assigned. GENE_LIST:
Gene Name:
Enzyme Name: glycosyl hydrolase family 35 protein
EC: 3.2.1.108
- 3-Ketolactose + H2O_c ⇌ 3-Keto-beta-D-galactose + beta-D-Glucose in the unknownCompartment3. glycosyl hydrolase family 35 protein, encoded by BGAL2 or AT3G54440. GENE_LIST: AT3G52840 AT3G54440
Gene Name:
Enzyme Name: glycosyl hydrolase family 35 protein
EC: 3.2.1.23

Genes: AT3G45940, AT5G11720, RSW3, GALK, GalAK, AT3G56310, BGAL2, AT3G54440, ATBETAFRUCT4, AT1G62660, cwINV4, ATBFRUCT1, SIP1

Subsystem: Galactose metabolism